One subsystem of Lactobacillus helveticus strain Lh 23 (Tjmoutinho/Lactobacillus), a genome-scale metabolic model of Lactobacillus helveticus: 5 reactions and 6 genes.
The model file names no subsystems; reactions are grouped by the subsystem or pathway that their identifiers have in BiGG, VMH, KEGG or MetaCyc, so a group may be only a fragment of its pathway.

1. dTTP:alpha-D-glucose-1-phosphate thymidylyltransferase, EC 2.7.7.24
   Glucose-1-phosphate + TTP <-> PPi + dTDPglucose  (cytosol)
   Genes: 1587__SBML_DOTSBML_DOT__peg.2066

2. dTDPglucose 4,6-hydro-lyase, EC 4.2.1.46
   dTDPglucose -> H2O + dTDP-4-oxo-6-deoxy-D-glucose  (cytosol)
   Genes: 1587__SBML_DOTSBML_DOT__peg.2067

3. dTDP-4-dehydro-6-deoxy-D-glucose 3,5-epimerase, EC 5.1.3.13
   dTDP-4-oxo-6-deoxy-D-glucose <-> dTDP-4-oxo-L-rhamnose  (cytosol)
   Genes: 1587__SBML_DOTSBML_DOT__peg.2065

4. dTDP-6-deoxy-L-mannose:NADP+ 4-oxidoreductase, EC 1.1.1.133
   NADP + dTDP-rhamnose <-> NADPH + H+ + dTDP-4-oxo-L-rhamnose  (cytosol)
   Genes: 1587__SBML_DOTSBML_DOT__peg.2064 or 1587__SBML_DOTSBML_DOT__peg.2064

5. ATP:streptomycin 6-phosphotransferase, EC 2.7.1.72
   ATP + Streptomycin <-> ADP + Streptomycin 6-phosphate  (cytosol)
   Genes: 1587__SBML_DOTSBML_DOT__peg.1454 or 1587__SBML_DOTSBML_DOT__peg.1455

Genes: 1587__SBML_DOTSBML_DOT__peg.2065, 1587__SBML_DOTSBML_DOT__peg.2067, 1587__SBML_DOTSBML_DOT__peg.2066, 1587__SBML_DOTSBML_DOT__peg.1454, 1587__SBML_DOTSBML_DOT__peg.1455, 1587__SBML_DOTSBML_DOT__peg.2064

Subsystem: Streptomycin biosynthesis